Biosynthesis of cofactors - Flavobacterium psychrophilum FPG101
KEGG pathway fpy01240
Organism: Flavobacterium psychrophilum FPG101 (Prokaryotes > Bacteria > Bacteroidota > Flavobacterium)
The steps and any description are KEGG's general ones. This genome's genes are matched to them by orthology.
Class: Pathway map

Heme biosynthesis, plants and bacteria, glutamate => heme (module M00121, complete in this genome)
Step 1: L-Glutamate => L-Glutamyl-tRNA(Glu). tRNA(Glu) + L-Glutamate + ATP <=> L-Glutamyl-tRNA(Glu) + Diphosphate + AMP (R05578, EC 6.1.1.17). Catalysed by glutamyl-tRNA synthetase: FPG101_00055.
Step 2: L-Glutamyl-tRNA(Glu) => (S)-4-Amino-5-oxopentanoate. L-Glutamyl-tRNA(Glu) + NADPH + H+ <=> (S)-4-Amino-5-oxopentanoate + tRNA(Glu) + NADP+ (R04109, EC 1.2.1.70). Catalysed by glutamyl-tRNA reductase: FPG101_00285.
Step 3: (S)-4-Amino-5-oxopentanoate => 5-Aminolevulinate. 5-Aminolevulinate <=> (S)-4-Amino-5-oxopentanoate (R02272, EC 5.4.3.8). Catalysed by glutamate-1-semialdehyde 2,1-aminomutase: FPG101_10595.
Step 4: 5-Aminolevulinate => Porphobilinogen. 2 5-Aminolevulinate <=> Porphobilinogen + 2 H2O (R00036, EC 4.2.1.24). Catalysed by porphobilinogen synthase: FPG101_00240.
Step 5: Porphobilinogen => Hydroxymethylbilane. 4 Porphobilinogen + H2O <=> Hydroxymethylbilane + 4 Ammonia (R00084, EC 2.5.1.61). Catalysed by hydroxymethylbilane synthase: FPG101_00280.
Step 6: Hydroxymethylbilane => Uroporphyrinogen III. Hydroxymethylbilane <=> Uroporphyrinogen III + H2O (R03165, EC 4.2.1.75). Catalysed by uroporphyrinogen-III synthase: FPG101_00275, FPG101_01060.
Step 7: Uroporphyrinogen III => Coproporphyrinogen III. Uroporphyrinogen III <=> Coproporphyrinogen III + 4 CO2 (R03197, EC 4.1.1.37). Catalysed by uroporphyrinogen decarboxylase: hemE (FPG101_00270).
Step 8: Coproporphyrinogen III => Protoporphyrinogen IX. Coproporphyrinogen III + Oxygen <=> Protoporphyrinogen IX + 2 CO2 + 2 H2O (R03220, EC 1.3.3.3). Catalysed by coproporphyrinogen III oxidase: FPG101_00250. Alternatively: Coproporphyrinogen III + 2 S-Adenosyl-L-methionine <=> Protoporphyrinogen IX + 2 CO2 + 2 L-Methionine + 2 5'-Deoxyadenosine (R06895, EC 1.3.98.3). Catalysed by oxygen-independent coproporphyrinogen III oxidase: FPG101_10385.
Step 9: Protoporphyrinogen IX => Protoporphyrin. Protoporphyrinogen IX + 3 Acceptor <=> Protoporphyrin + 3 Reduced acceptor (R12605, EC 1.3.99.-). Catalysed by protoporphyrinogen IX oxidase: FPG101_00300.
Step 10: Protoporphyrin => Heme. Protoporphyrin + Fe2+ <=> Heme + 2 H+ (R00310, EC 4.98.1.1). Catalysed by protoporphyrin/coproporphyrin ferrochelatase: FPG101_00295.

Pyrimidine ribonucleotide biosynthesis, UMP => UDP/UTP,CDP/CTP (module M00052, complete in this genome)
Step 1: UMP <=> UDP. ATP + UMP <=> ADP + UDP (R00158, EC 2.7.4.22). Catalysed by uridylate kinase: pyrH (FPG101_02395).
Step 2: UDP <=> UTP. ATP + UDP <=> ADP + UTP (R00156, EC 2.7.4.6). Catalysed by nucleoside-diphosphate kinase: FPG101_09355.
Step 3: UTP => CTP. ATP + UTP + Ammonia <=> ADP + Orthophosphate + CTP (R00571, EC 6.3.4.2). Catalysed by CTP synthase: FPG101_04365. Alternatively: ATP + UTP + L-Glutamine + H2O <=> ADP + Orthophosphate + CTP + L-Glutamate (R00573, EC 6.3.4.2). Catalysed by CTP synthase: FPG101_04365.
Step 4: CTP <=> CDP. ATP + CDP <=> ADP + CTP (R00570, EC 2.7.4.6). Catalysed by nucleoside-diphosphate kinase: FPG101_09355.

Pantothenate biosynthesis, valine/L-aspartate => pantothenate (module M00119, complete in this genome)
Step 1: L-Valine <=> 3-Methyl-2-oxobutanoic acid. L-Valine + 2-Oxoglutarate <=> 3-Methyl-2-oxobutanoic acid + L-Glutamate (R01214, EC 2.6.1.42). Catalysed by branched-chain amino acid aminotransferase: FPG101_02470, FPG101_03815, FPG101_05215.
Step 2: 3-Methyl-2-oxobutanoic acid => 2-Dehydropantoate. 5,10-Methylenetetrahydrofolate + 3-Methyl-2-oxobutanoic acid + H2O <=> Tetrahydrofolate + 2-Dehydropantoate (R01226, EC 2.1.2.11). Catalysed by 3-methyl-2-oxobutanoate hydroxymethyltransferase: FPG101_06045, FPG101_07390.
Step 3: 2-Dehydropantoate => (R)-Pantoate. (R)-Pantoate + NADP+ <=> 2-Dehydropantoate + NADPH + H+ (R02472, EC 1.1.1.169). Catalysed by 2-dehydropantoate 2-reductase: FPG101_06035.
Step 4: New starting compound: L-Aspartate => beta-Alanine. L-Aspartate <=> beta-Alanine + CO2 (R00489, EC 4.1.1.11). Catalysed by aspartate 1-decarboxylase: FPG101_00645.
Step 5: (R)-Pantoate + beta-Alanine => Pantothenate. ATP + (R)-Pantoate + beta-Alanine <=> AMP + Diphosphate + Pantothenate (R02473, EC 6.3.2.1). Catalysed by pantoate--beta-alanine ligase: FPG101_00650.

Coenzyme A biosynthesis, pantothenate => CoA (module M00120, complete in this genome)
Step 1: Pantothenate => D-4'-Phosphopantothenate. ATP + Pantothenate <=> ADP + D-4'-Phosphopantothenate (R03018, EC 2.7.1.33). Catalysed by type III pantothenate kinase: FPG101_12845.
Step 2: D-4'-Phosphopantothenate => (R)-4'-Phosphopantothenoyl-L-cysteine. CTP + D-4'-Phosphopantothenate + L-Cysteine <=> CMP + Diphosphate + (R)-4'-Phosphopantothenoyl-L-cysteine (R04231, EC 6.3.2.5). Catalysed by phosphopantothenoylcysteine decarboxylase / phosphopantothenate---cysteine ligase: FPG101_04675.
Step 3: (R)-4'-Phosphopantothenoyl-L-cysteine => Pantetheine 4'-phosphate. (R)-4'-Phosphopantothenoyl-L-cysteine <=> Pantetheine 4'-phosphate + CO2 (R03269, EC 4.1.1.36). Catalysed by phosphopantothenoylcysteine decarboxylase / phosphopantothenate---cysteine ligase: FPG101_04675.
Step 4: Pantetheine 4'-phosphate => Dephospho-CoA. ATP + Pantetheine 4'-phosphate <=> Diphosphate + Dephospho-CoA (R03035, EC 2.7.7.3). Catalysed by pantetheine-phosphate adenylyltransferase: FPG101_08295.
Step 5: Dephospho-CoA => CoA. ATP + Dephospho-CoA <=> ADP + CoA (R00130, EC 2.7.1.24). Catalysed by dephospho-CoA kinase: FPG101_04735.

Biotin biosynthesis, pimeloyl-ACP/CoA => biotin (module M00123, complete in this genome)
Step 1: Pimeloyl-[acyl-carrier protein] => 8-Amino-7-oxononanoate. Pimeloyl-[acyl-carrier protein] + L-Alanine <=> 8-Amino-7-oxononanoate + Acyl-carrier protein + CO2 (R10124, EC 2.3.1.47). Catalysed by 8-amino-7-oxononanoate synthase: FPG101_00700.
Step 2: New starting compound: Pimeloyl-CoA => 8-Amino-7-oxononanoate. Pimeloyl-CoA + L-Alanine <=> 8-Amino-7-oxononanoate + CoA + CO2 (R03210, EC 2.3.1.47). Catalysed by 8-amino-7-oxononanoate synthase: FPG101_00700.
Step 3: 8-Amino-7-oxononanoate => 7,8-Diaminononanoate. S-Adenosyl-L-methionine + 8-Amino-7-oxononanoate <=> S-Adenosyl-4-methylthio-2-oxobutanoate + 7,8-Diaminononanoate (R03231, EC 2.6.1.62). Catalysed by adenosylmethionine---8-amino-7-oxononanoate aminotransferase: FPG101_12295.
Step 4: 7,8-Diaminononanoate => Dethiobiotin. ATP + 7,8-Diaminononanoate + CO2 <=> ADP + Orthophosphate + Dethiobiotin (R03182, EC 6.3.3.3). Catalysed by dethiobiotin synthetase: FPG101_12300.
Step 5: Dethiobiotin => Biotin. Dethiobiotin + Sulfur donor + 2 S-Adenosyl-L-methionine + 2 e- + 2 H+ <=> Biotin + 2 L-Methionine + 2 5'-Deoxyadenosine (R01078, EC 2.8.1.6). Catalysed by biotin synthase: FPG101_01325.

Adenine ribonucleotide biosynthesis, IMP => ADP,ATP (module M00049, complete in this genome)
Step 1: IMP => N6-(1,2-Dicarboxyethyl)-AMP. GTP + IMP + L-Aspartate <=> GDP + Orthophosphate + N6-(1,2-Dicarboxyethyl)-AMP (R01135, EC 6.3.4.4). Catalysed by adenylosuccinate synthase: FPG101_04350.
Step 2: N6-(1,2-Dicarboxyethyl)-AMP => AMP. N6-(1,2-Dicarboxyethyl)-AMP <=> Fumarate + AMP (R01083, EC 4.3.2.2). Catalysed by adenylosuccinate lyase: FPG101_04890.
Step 3: AMP => ADP. ATP + AMP <=> 2 ADP (R00127, EC 2.7.4.3). Catalysed by adenylate kinase: FPG101_11385.
Step 4: ADP => ATP. ATP + NDP <=> ADP + Nucleoside triphosphate (R00331, EC 2.7.4.6). Catalysed by nucleoside-diphosphate kinase: FPG101_09355.

Lipoic acid biosynthesis, plants and bacteria, octanoyl-ACP => dihydrolipoyl-E2/H (module M00881, complete in this genome)
Step 1: Octanoyl-[acp] => [Lipoyl-carrier protein E2]-N6-octanoyl-L-lysine. Octanoyl-[acp] + Lipoyl-carrier protein E2 <=> [Lipoyl-carrier protein E2]-N6-octanoyl-L-lysine + Acyl-carrier protein (R12427, EC 2.3.1.181). Catalysed by lipoyl(octanoyl) transferase: FPG101_10580.
Step 2: [Lipoyl-carrier protein E2]-N6-octanoyl-L-lysine => Enzyme N6-(dihydrolipoyl)lysine. [Lipoyl-carrier protein E2]-N6-octanoyl-L-lysine + [Fe-S] cluster scaffold protein carrying a [4Fe-4S]2+ cluster + 2 S-Adenosyl-L-methionine + 2 Reduced [2Fe-2S] ferredoxin + 8 H+ <=> Enzyme N6-(dihydrolipoyl)lysine + [Fe-S] cluster scaffold protein + 2 Hydrogen sulfide + 4 Fe2+ + 2 L-Methionine + 2 5'-Deoxyadenosine + 2 Oxidized [2Fe-2S] ferredoxin (R12423, EC 2.8.1.8). Catalysed by lipoyl synthase: FPG101_09660.
Step 3: From the substrate of step 1: Octanoyl-[acp] => [Glycine cleavage system H]-N6-octanoyl-L-lysine. Octanoyl-[acp] + Glycine cleavage system H <=> [Glycine cleavage system H]-N6-octanoyl-L-lysine + Acyl-carrier protein (R12428, EC 2.3.1.181). Catalysed by lipoyl(octanoyl) transferase: FPG101_10580.
Step 4: [Glycine cleavage system H]-N6-octanoyl-L-lysine => Dihydrolipoylprotein. [Glycine cleavage system H]-N6-octanoyl-L-lysine + [Fe-S] cluster scaffold protein carrying a [4Fe-4S]2+ cluster + 2 S-Adenosyl-L-methionine + 2 Reduced [2Fe-2S] ferredoxin + 8 H+ <=> Dihydrolipoylprotein + [Fe-S] cluster scaffold protein + 2 Hydrogen sulfide + 4 Fe2+ + 2 L-Methionine + 2 5'-Deoxyadenosine + 2 Oxidized [2Fe-2S] ferredoxin (R12424, EC 2.8.1.8). Catalysed by lipoyl synthase: FPG101_09660.

Riboflavin biosynthesis, plants and bacteria, GTP => riboflavin/FMN/FAD (module M00125, partly present)
Step 1: GTP => 2,5-Diamino-6-(5-phospho-D-ribosylamino)pyrimidin-4(3H)-one. GTP + 4 H2O <=> Formate + 2,5-Diamino-6-(5-phospho-D-ribosylamino)pyrimidin-4(3H)-one + 2 Orthophosphate (R00425, EC 3.5.4.25). Catalysed by 3,4-dihydroxy 2-butanone 4-phosphate synthase / GTP cyclohydrolase II: FPG101_05995.
Step 2: 2,5-Diamino-6-(5-phospho-D-ribosylamino)pyrimidin-4(3H)-one => 5-Amino-6-(5'-phosphoribosylamino)uracil. 2,5-Diamino-6-(5-phospho-D-ribosylamino)pyrimidin-4(3H)-one + H2O <=> 5-Amino-6-(5'-phosphoribosylamino)uracil + Ammonia (R03459, EC 3.5.4.26). Catalysed by diaminohydroxyphosphoribosylaminopyrimidine deaminase / 5-amino-6-(5-phosphoribosylamino)uracil reductase: FPG101_03695.
Step 3: 5-Amino-6-(5'-phosphoribosylamino)uracil => 5-Amino-6-(5'-phospho-D-ribitylamino)uracil. 5-Amino-6-(5'-phospho-D-ribitylamino)uracil + NADP+ <=> 5-Amino-6-(5'-phosphoribosylamino)uracil + NADPH + H+ (R03458, EC 1.1.1.193). Catalysed by diaminohydroxyphosphoribosylaminopyrimidine deaminase / 5-amino-6-(5-phosphoribosylamino)uracil reductase: FPG101_03695.
Step 4: 5-Amino-6-(5'-phospho-D-ribitylamino)uracil => 5-Amino-6-(1-D-ribitylamino)uracil. Reaction R07280. No gene is listed for this step.
Step 5: New starting compound: D-Ribulose 5-phosphate => L-3,4-Dihydroxybutan-2-one 4-phosphate. D-Ribulose 5-phosphate <=> L-3,4-Dihydroxybutan-2-one 4-phosphate + Formate (R07281, EC 4.1.99.12). Catalysed by 3,4-dihydroxy 2-butanone 4-phosphate synthase / GTP cyclohydrolase II: FPG101_05995.
Step 6: 5-Amino-6-(1-D-ribitylamino)uracil + L-3,4-Dihydroxybutan-2-one 4-phosphate => 6,7-Dimethyl-8-(D-ribityl)lumazine. 5-Amino-6-(1-D-ribitylamino)uracil + L-3,4-Dihydroxybutan-2-one 4-phosphate <=> 6,7-Dimethyl-8-(D-ribityl)lumazine + 2 H2O + Orthophosphate (R04457, EC 2.5.1.78). Catalysed by 6,7-dimethyl-8-ribityllumazine synthase: FPG101_03830.
Step 7: 6,7-Dimethyl-8-(D-ribityl)lumazine => Riboflavin. 2 6,7-Dimethyl-8-(D-ribityl)lumazine <=> Riboflavin + 5-Amino-6-(1-D-ribitylamino)uracil (R00066, EC 2.5.1.9). Catalysed by riboflavin synthase: FPG101_12585.
Step 8: Riboflavin => FMN. ATP + Riboflavin <=> ADP + FMN (R00549, EC 2.7.1.26). Catalysed by riboflavin kinase / FMN adenylyltransferase: FPG101_01320.
Step 9: FMN => FAD. ATP + FMN <=> Diphosphate + FAD (R00161, EC 2.7.7.2). Catalysed by riboflavin kinase / FMN adenylyltransferase: FPG101_01320.

Menaquinone biosynthesis, chorismate (+ polyprenyl-PP) => menaquinol (module M00116, partly present)
Step 1: Chorismate <=> Isochorismate. Reaction R01717. No gene is listed for this step.
Step 2: Isochorismate => 2-Succinyl-5-enolpyruvyl-6-hydroxy-3-cyclohexene-1-carboxylate. Isochorismate + 2-Oxoglutarate <=> 2-Succinyl-5-enolpyruvyl-6-hydroxy-3-cyclohexene-1-carboxylate + CO2 (R08165, EC 2.2.1.9). Catalysed by 2-succinyl-5-enolpyruvyl-6-hydroxy-3-cyclohexene-1-carboxylate synthase: FPG101_05555.
Step 3: 2-Succinyl-5-enolpyruvyl-6-hydroxy-3-cyclohexene-1-carboxylate => (1R,6R)-6-Hydroxy-2-succinylcyclohexa-2,4-diene-1-carboxylate. Reaction R08166. No gene is listed for this step.
Step 4: (1R,6R)-6-Hydroxy-2-succinylcyclohexa-2,4-diene-1-carboxylate => 2-Succinylbenzoate. 2-Succinylbenzoate + H2O <=> (1R,6R)-6-Hydroxy-2-succinylcyclohexa-2,4-diene-1-carboxylate (R04031, EC 4.2.1.113). Catalysed by o-succinylbenzoate synthase: FPG101_09140.
Step 5: 2-Succinylbenzoate => 2-Succinylbenzoyl-CoA. ATP + 2-Succinylbenzoate + CoA <=> AMP + Diphosphate + 2-Succinylbenzoyl-CoA (R04030, EC 6.2.1.26). Catalysed by o-succinylbenzoate---CoA ligase: FPG101_05940.
Step 6: 2-Succinylbenzoyl-CoA => 1,4-Dihydroxy-2-naphthoyl-CoA. 2-Succinylbenzoyl-CoA <=> 1,4-Dihydroxy-2-naphthoyl-CoA + H2O (R07263, EC 4.1.3.36). Catalysed by naphthoate synthase: FPG101_09250.
Step 7: 1,4-Dihydroxy-2-naphthoyl-CoA => 1,4-Dihydroxy-2-naphthoate. 1,4-Dihydroxy-2-naphthoyl-CoA + H2O <=> 1,4-Dihydroxy-2-naphthoate + CoA (R07262, EC 3.1.2.28). Catalysed by 1,4-dihydroxy-2-naphthoyl-CoA hydrolase: FPG101_08265.
Step 8: 1,4-Dihydroxy-2-naphthoate + all-trans-Polyprenyl diphosphate => Demethylmenaquinol. all-trans-Polyprenyl diphosphate + 1,4-Dihydroxy-2-naphthoate <=> Demethylmenaquinol + Diphosphate + CO2 (R10757, EC 2.5.1.74). Catalysed by 1,4-dihydroxy-2-naphthoate polyprenyltransferase: FPG101_09245.
Step 9: Demethylmenaquinol => Menaquinol. Demethylmenaquinol + S-Adenosyl-L-methionine <=> Menaquinol + S-Adenosyl-L-homocysteine (R09736, EC 2.1.1.163). Catalysed by demethylmenaquinone methyltransferase / 2-methoxy-6-polyprenyl-1,4-benzoquinol methylase: FPG101_01810.

Cobalamin biosynthesis, cobyrinate a,c-diamide => cobalamin (module M00122, partly present)
Step 1: Cob(II)yrinate a,c diamide => Adenosyl cobyrinate a,c diamide. 2 ATP + 2 Cob(II)yrinate a,c diamide + [Reduced NADPH---hemoprotein reductase] <=> 2 Triphosphate + 2 Adenosyl cobyrinate a,c diamide + [Oxidized NADPH---hemoprotein reductase] (R12184, EC 2.5.1.17). Catalysed by cob(I)alamin adenosyltransferase: FPG101_08685.
Step 2: Adenosyl cobyrinate a,c diamide => Adenosyl cobyrinate hexaamide. Reaction R05225. No gene is listed for this step.
Step 3: Adenosyl cobyrinate hexaamide => Adenosyl cobinamide. Reaction R07302. No gene is listed for this step.
Step 4: Adenosyl cobinamide => Adenosyl cobinamide phosphate. Adenosyl cobinamide + ATP <=> Adenosyl cobinamide phosphate + ADP (R05221, EC 2.7.1.156). Catalysed by adenosylcobinamide kinase / adenosylcobinamide-phosphate guanylyltransferase: FPG101_09620. Alternatively: Adenosyl cobinamide + GTP <=> Adenosyl cobinamide phosphate + GDP (R06558, EC 2.7.1.156). Catalysed by adenosylcobinamide kinase / adenosylcobinamide-phosphate guanylyltransferase: FPG101_09620.
Step 5: Adenosyl cobinamide phosphate => Adenosine-GDP-cobinamide. Adenosyl cobinamide phosphate + GTP <=> Adenosine-GDP-cobinamide + Diphosphate (R05222, EC 2.7.7.62). Catalysed by adenosylcobinamide kinase / adenosylcobinamide-phosphate guanylyltransferase: FPG101_09620.
Step 6: New starting compound: Dimethylbenzimidazole => N1-(5-Phospho-alpha-D-ribosyl)-5,6-dimethylbenzimidazole. Nicotinate D-ribonucleotide + Dimethylbenzimidazole <=> Nicotinate + N1-(5-Phospho-alpha-D-ribosyl)-5,6-dimethylbenzimidazole + H+ (R04148, EC 2.4.2.21). Catalysed by nicotinate-nucleotide--dimethylbenzimidazole phosphoribosyltransferase: FPG101_09615.
Step 7: N1-(5-Phospho-alpha-D-ribosyl)-5,6-dimethylbenzimidazole => alpha-Ribazole. N1-(5-Phospho-alpha-D-ribosyl)-5,6-dimethylbenzimidazole + H2O <=> alpha-Ribazole + Orthophosphate (R04594, EC 3.1.3.73). Catalysed by alpha-ribazole phosphatase: FPG101_09605.
Step 8: Adenosine-GDP-cobinamide + alpha-Ribazole => Cobamide coenzyme. Cobamide coenzyme + GMP <=> Adenosine-GDP-cobinamide + alpha-Ribazole (R05223, EC 2.7.8.26). Catalysed by adenosylcobinamide-GDP ribazoletransferase: FPG101_09610.

Tetrahydrofolate biosynthesis, mediated by ribA and trpF, GTP => THF (module M00840, partly present)
Step 1: GTP => 2,5-Diamino-6-(5-phospho-D-ribosylamino)pyrimidin-4(3H)-one. Reaction R00425 (FPG101_05995), as in step 1 of module M00125.
Step 2: 2,5-Diamino-6-(5-phospho-D-ribosylamino)pyrimidin-4(3H)-one => Dihydroneopterin phosphate. Reaction R11072. No gene is listed for this step.
Step 3: Dihydroneopterin phosphate => 7,8-Dihydroneopterin. Reaction R04621. No gene is listed for this step.
Step 4: 7,8-Dihydroneopterin => 6-(Hydroxymethyl)-7,8-dihydropterin. 7,8-Dihydroneopterin <=> Glycolaldehyde + 6-(Hydroxymethyl)-7,8-dihydropterin (R03504, EC 4.1.2.25). Catalysed by 7,8-dihydroneopterin aldolase/epimerase/oxygenase: FPG101_00025.
Step 5: 6-(Hydroxymethyl)-7,8-dihydropterin => 6-Hydroxymethyl-7,8-dihydropterin diphosphate. Reaction R03503. No gene is listed for this step.
Step 6: From the product of step 4: 6-(Hydroxymethyl)-7,8-dihydropterin => Dihydropteroate. 6-(Hydroxymethyl)-7,8-dihydropterin + 4-Aminobenzoate <=> Dihydropteroate + H2O (R03066, EC 2.5.1.15). Catalysed by dihydropteroate synthase: FPG101_09440.
Step 7: From the product of step 5: 6-Hydroxymethyl-7,8-dihydropterin diphosphate => Dihydropteroate. 6-Hydroxymethyl-7,8-dihydropterin diphosphate + 4-Aminobenzoate <=> Diphosphate + Dihydropteroate (R03067, EC 2.5.1.15). Catalysed by dihydropteroate synthase: FPG101_09440.
Step 8: Dihydropteroate => Dihydrofolate. ATP + Dihydropteroate + L-Glutamate <=> ADP + Orthophosphate + Dihydrofolate (R02237, EC 6.3.2.12, 6.3.2.17). Catalysed by dihydrofolate synthase / folylpolyglutamate synthase: FPG101_08915.
Step 9: Dihydrofolate <=> Tetrahydrofolate. Tetrahydrofolate + NAD+ <=> Dihydrofolate + NADH + H+ (R00936, EC 1.5.1.3). Catalysed by dihydrofolate reductase: FPG101_01815. Alternatively: Tetrahydrofolate + NADP+ <=> Dihydrofolate + NADPH + H+ (R00939, EC 1.5.1.3). Catalysed by dihydrofolate reductase: FPG101_01815.

NAD biosynthesis, tryptophan => quinolinate => NAD (module M00912, partly present)
Step 1: L-Tryptophan => L-Formylkynurenine. L-Tryptophan + Oxygen <=> L-Formylkynurenine (R00678, EC 1.13.11.11). Catalysed by tryptophan 2,3-dioxygenase: FPG101_01295.
Step 2: L-Formylkynurenine => L-Kynurenine. Reaction R01959. No gene is listed for this step.
Step 3: L-Kynurenine => 3-Hydroxy-L-kynurenine. L-Kynurenine + Oxygen + NADPH + H+ <=> 3-Hydroxy-L-kynurenine + NADP+ + H2O (R01960, EC 1.14.13.9). Catalysed by kynurenine 3-monooxygenase: FPG101_11675.
Step 4: 3-Hydroxy-L-kynurenine => 3-Hydroxyanthranilate. 3-Hydroxy-L-kynurenine + H2O <=> 3-Hydroxyanthranilate + L-Alanine (R02668, EC 3.7.1.3). Catalysed by kynureninase: FPG101_11690.
Step 5: 3-Hydroxyanthranilate => 2-Amino-3-carboxymuconate semialdehyde. 3-Hydroxyanthranilate + Oxygen <=> 2-Amino-3-carboxymuconate semialdehyde (R02665, EC 1.13.11.6). Catalysed by 3-hydroxyanthranilate 3,4-dioxygenase: FPG101_11810.
Step 6: 2-Amino-3-carboxymuconate semialdehyde => Quinolinate. Quinolinate + H2O <=> 2-Amino-3-carboxymuconate semialdehyde (R04293). Non-enzymatic.
Step 7: Quinolinate => Nicotinate D-ribonucleotide. Nicotinate D-ribonucleotide + Diphosphate + CO2 <=> Quinolinate + 5-Phospho-alpha-D-ribose 1-diphosphate (R03348, EC 2.4.2.19). Catalysed by nicotinate-nucleotide pyrophosphorylase (carboxylating): FPG101_04595.
Step 8: Nicotinate D-ribonucleotide => Deamino-NAD+. ATP + Nicotinate D-ribonucleotide <=> Diphosphate + Deamino-NAD+ (R03005, EC 2.7.7.18). Catalysed by nicotinate-nucleotide adenylyltransferase: FPG101_00830.
Step 9: Deamino-NAD+ => NAD+. ATP + Deamino-NAD+ + Ammonia <=> AMP + Diphosphate + NAD+ (R00189, EC 6.3.1.5). Catalysed by NAD+ synthase: FPG101_03455.

Thiamine biosynthesis, prokaryotes, AIR (+ DXP/tyrosine) => TMP/TPP (module M00127, partly present)
Step 1: Sulfur-carrier protein => Adenylyl-[sulfur-carrier protein]. Reaction R07459. No gene is listed for this step.
Step 2: Adenylyl-[sulfur-carrier protein] => Thiocarboxy-[sulfur-carrier protein]. Reaction R07461. No gene is listed for this step.
Step 3: New starting compound: L-Tyrosine => Iminoglycine. L-Tyrosine + S-Adenosyl-L-methionine + Reduced acceptor <=> Iminoglycine + 4-Cresol + 5'-Deoxyadenosine + L-Methionine + Acceptor (R10246, EC 4.1.99.19). Catalysed by 2-iminoacetate synthase: thiH (FPG101_02385).
Step 4: 1-Deoxy-D-xylulose 5-phosphate + Iminoglycine + Thiocarboxy-[sulfur-carrier protein] => 2-[(2R,5Z)-2-Carboxy-4-methylthiazol-5(2H)-ylidene]ethyl phosphate. 1-Deoxy-D-xylulose 5-phosphate + Iminoglycine + Thiocarboxy-[sulfur-carrier protein] <=> 2-[(2R,5Z)-2-Carboxy-4-methylthiazol-5(2H)-ylidene]ethyl phosphate + Sulfur-carrier protein + 2 H2O (R10247, EC 2.8.1.10). Catalysed by thiazole synthase: FPG101_02380.
Step 5: 2-[(2R,5Z)-2-Carboxy-4-methylthiazol-5(2H)-ylidene]ethyl phosphate => 2-(2-Carboxy-4-methylthiazol-5-yl)ethyl phosphate. Reaction R09977. No gene is listed for this step.
Step 6: New starting compound: Aminoimidazole ribotide => 4-Amino-2-methyl-5-(phosphooxymethyl)pyrimidine. Aminoimidazole ribotide + S-Adenosyl-L-methionine <=> 4-Amino-2-methyl-5-(phosphooxymethyl)pyrimidine + 5'-Deoxyadenosine + L-Methionine + Formate + CO (R03472, EC 4.1.99.17). Catalysed by phosphomethylpyrimidine synthase: FPG101_02360.
Step 7: 4-Amino-2-methyl-5-(phosphooxymethyl)pyrimidine => 4-Amino-5-hydroxymethyl-2-methylpyrimidine diphosphate. ATP + 4-Amino-2-methyl-5-(phosphooxymethyl)pyrimidine <=> ADP + 4-Amino-5-hydroxymethyl-2-methylpyrimidine diphosphate (R04509, EC 2.7.4.7). Catalysed by hydroxymethylpyrimidine/phosphomethylpyrimidine kinase: FPG101_02370.
Step 8: 4-Amino-5-hydroxymethyl-2-methylpyrimidine diphosphate + 2-(2-Carboxy-4-methylthiazol-5-yl)ethyl phosphate => Thiamin monophosphate. 4-Amino-5-hydroxymethyl-2-methylpyrimidine diphosphate + 2-(2-Carboxy-4-methylthiazol-5-yl)ethyl phosphate <=> Thiamin monophosphate + Diphosphate + CO2 (R10712, EC 2.5.1.3). Catalysed by thiamine-phosphate pyrophosphorylase: FPG101_02365, FPG101_02375.
Step 9: Thiamin monophosphate => Thiamin diphosphate. ATP + Thiamin monophosphate <=> ADP + Thiamin diphosphate (R00617, EC 2.7.4.16). Catalysed by thiamine-monophosphate kinase: FPG101_12285.

De novo pyrimidine biosynthesis, glutamine (+ PRPP) => UMP (module M00051, partly present)
Step 1: L-Glutamine => Carbamoyl phosphate. 2 ATP + L-Glutamine + HCO3- + H2O <=> 2 ADP + Orthophosphate + L-Glutamate + Carbamoyl phosphate (R00575, EC 6.3.5.5). Catalysed by carbamoyl-phosphate synthase large subunit: FPG101_03905; carbamoyl-phosphate synthase small subunit: FPG101_11140.
Step 2: Carbamoyl phosphate => N-Carbamoyl-L-aspartate. Carbamoyl phosphate + L-Aspartate <=> Orthophosphate + N-Carbamoyl-L-aspartate (R01397, EC 2.1.3.2). Catalysed by aspartate carbamoyltransferase catalytic subunit: FPG101_04935.
Step 3: N-Carbamoyl-L-aspartate => (S)-Dihydroorotate. (S)-Dihydroorotate + H2O <=> N-Carbamoyl-L-aspartate (R01993, EC 3.5.2.3). Catalysed by dihydroorotase: FPG101_00965, FPG101_10030.
Step 4: (S)-Dihydroorotate => Orotate. (S)-Dihydroorotate + Quinone <=> Orotate + Hydroquinone (R01868, EC 1.3.5.2). Catalysed by dihydroorotate dehydrogenase: FPG101_04780.
Step 5: Orotate + 5-Phospho-alpha-D-ribose 1-diphosphate => Orotidine 5'-phosphate. Orotidine 5'-phosphate + Diphosphate <=> Orotate + 5-Phospho-alpha-D-ribose 1-diphosphate (R01870, EC 2.4.2.10). Catalysed by orotate phosphoribosyltransferase: FPG101_08245.
Step 6: Orotidine 5'-phosphate => UMP. Orotidine 5'-phosphate <=> UMP + CO2 (R00965, EC 4.1.1.23). Catalysed by orotidine-5'-phosphate decarboxylase: FPG101_08940.

Pimeloyl-ACP biosynthesis, BioC-BioH pathway, malonyl-ACP => pimeloyl-ACP (module M00572, partly present)
Step 1: Malonyl-[acyl-carrier protein] => Malonyl-[acp] methyl ester. Reaction R09543. No gene is listed for this step.
Step 2: Malonyl-[acp] methyl ester => 3-Ketoglutaryl-[acp] methyl ester. Malonyl-[acp] methyl ester + Malonyl-[acyl-carrier protein] <=> 3-Ketoglutaryl-[acp] methyl ester + CO2 + Acyl-carrier protein (R10115, EC 2.3.1.179, 2.3.1.41). Catalysed by 3-oxoacyl-[acyl-carrier-protein] synthase I: FPG101_11980, FPG101_12055; 3-oxoacyl-[acyl-carrier-protein] synthase II: FPG101_01160, FPG101_11960.
Step 3: 3-Ketoglutaryl-[acp] methyl ester => 3-Hydroxyglutaryl-[acp] methyl ester. 3-Ketoglutaryl-[acp] methyl ester + NADPH + H+ <=> 3-Hydroxyglutaryl-[acp] methyl ester + NADP+ (R10116, EC 1.1.1.100). Catalysed by 3-oxoacyl-[acyl-carrier protein] reductase: FPG101_06730, FPG101_06965, FPG101_12060.
Step 4: 3-Hydroxyglutaryl-[acp] methyl ester => Enoylglutaryl-[acp] methyl ester. 3-Hydroxyglutaryl-[acp] methyl ester <=> Enoylglutaryl-[acp] methyl ester + H2O (R10117, EC 4.2.1.59). Catalysed by 3-hydroxyacyl-[acyl-carrier-protein] dehydratase: FPG101_11930.
Step 5: Enoylglutaryl-[acp] methyl ester => Glutaryl-[acp] methyl ester. Reaction R10118. No gene is listed for this step.
Step 6: Glutaryl-[acp] methyl ester => 3-Ketopimeloyl-[acp] methyl ester. Glutaryl-[acp] methyl ester + Malonyl-[acyl-carrier protein] <=> 3-Ketopimeloyl-[acp] methyl ester + CO2 + Acyl-carrier protein (R10119, EC 2.3.1.179, 2.3.1.41). Catalysed by 3-oxoacyl-[acyl-carrier-protein] synthase I: FPG101_11980, FPG101_12055; 3-oxoacyl-[acyl-carrier-protein] synthase II: FPG101_01160, FPG101_11960.
Step 7: 3-Ketopimeloyl-[acp] methyl ester => 3-Hydroxypimeloyl-[acp] methyl ester. 3-Ketopimeloyl-[acp] methyl ester + NADPH + H+ <=> 3-Hydroxypimeloyl-[acp] methyl ester + NADP+ (R10120, EC 1.1.1.100). Catalysed by 3-oxoacyl-[acyl-carrier protein] reductase: FPG101_06730, FPG101_06965, FPG101_12060.
Step 8: 3-Hydroxypimeloyl-[acp] methyl ester => Enoylpimeloyl-[acp] methyl ester. 3-Hydroxypimeloyl-[acp] methyl ester <=> Enoylpimeloyl-[acp] methyl ester + H2O (R10121, EC 4.2.1.59). Catalysed by 3-hydroxyacyl-[acyl-carrier-protein] dehydratase: FPG101_11930.
Step 9: Enoylpimeloyl-[acp] methyl ester => Pimeloyl-[acyl-carrier protein] methyl ester. Reaction R10122. No gene is listed for this step.
Step 10: Pimeloyl-[acyl-carrier protein] methyl ester => Pimeloyl-[acyl-carrier protein]. Reaction R09725. No gene is listed for this step.

C1-unit interconversion, prokaryotes (module M00140, partly present)
Step 1: Tetrahydrofolate => 5,10-Methylenetetrahydrofolate. 5,10-Methylenetetrahydrofolate + Glycine + H2O <=> Tetrahydrofolate + L-Serine (R00945, EC 2.1.2.1). Catalysed by glycine hydroxymethyltransferase: glyA (FPG101_08150).
Step 2: 5,10-Methylenetetrahydrofolate <=> 5,10-Methenyltetrahydrofolate. 5,10-Methylenetetrahydrofolate + NADP+ <=> 5,10-Methenyltetrahydrofolate + NADPH (R01220, EC 1.5.1.5). Catalysed by methylenetetrahydrofolate dehydrogenase (NADP+) / methenyltetrahydrofolate cyclohydrolase: FPG101_09690.
Step 3: 5,10-Methenyltetrahydrofolate <=> 10-Formyltetrahydrofolate. 5,10-Methenyltetrahydrofolate + H2O <=> 10-Formyltetrahydrofolate + H+ (R01655, EC 3.5.4.9). Catalysed by methylenetetrahydrofolate dehydrogenase (NADP+) / methenyltetrahydrofolate cyclohydrolase: FPG101_09690.
Step 4: 10-Formyltetrahydrofolate => Tetrahydrofolate. Reaction R00943. No gene is listed for this step.

Further reactions
  2-Methoxy-6-all-trans-polyprenyl-1,4-benzoquinol => 5-Methoxy-2-methyl-3-(all-trans-polyprenyl)benzene-1,4-diol. S-Adenosyl-L-methionine + 2-Methoxy-6-all-trans-polyprenyl-1,4-benzoquinol <=> S-Adenosyl-L-homocysteine + 5-Methoxy-2-methyl-3-(all-trans-polyprenyl)benzene-1,4-diol (R09737, EC 2.1.1.201). Catalysed by demethylmenaquinone methyltransferase / 2-methoxy-6-polyprenyl-1,4-benzoquinol methylase: FPG101_01810.
  Coproporphyrin III => Fe-coproporphyrin III. Fe-coproporphyrin III + 2 H+ <=> Coproporphyrin III + Fe2+ (R11329, EC 4.99.1.9). Catalysed by protoporphyrin/coproporphyrin ferrochelatase: FPG101_00295.
  D-Fructose 6-phosphate => D-Mannose 6-phosphate. D-Mannose 6-phosphate <=> D-Fructose 6-phosphate (R00772, EC 5.3.1.8). Catalysed by mannose-6-phosphate isomerase: FPG101_04970.
  UDP-glucose => UDP-glucuronate. UDP-glucose + H2O + 2 NAD+ <=> UDP-glucuronate + 2 NADH + 2 H+ (R00286, EC 1.1.1.22). Catalysed by UDPglucose 6-dehydrogenase: FPG101_11060.
  2-Oxo-3-hydroxy-4-phosphobutanoate <=> O-Phospho-4-hydroxy-L-threonine. O-Phospho-4-hydroxy-L-threonine + 2-Oxoglutarate <=> 2-Oxo-3-hydroxy-4-phosphobutanoate + L-Glutamate (R05085, EC 2.6.1.52). Catalysed by phosphoserine aminotransferase: FPG101_08370.
  3-Amino-2-oxopropyl phosphate => Pyridoxine phosphate. 3-Amino-2-oxopropyl phosphate + 1-Deoxy-D-xylulose 5-phosphate <=> Pyridoxine phosphate + Orthophosphate + 2 H2O (R05838, EC 2.6.99.2). Catalysed by pyridoxine 5-phosphate synthase: FPG101_03350.
  Pyridoxine phosphate => Pyridoxal phosphate. Pyridoxine phosphate + Oxygen <=> Hydrogen peroxide + Pyridoxal phosphate (R00278, EC 1.4.3.5). Catalysed by pyridoxamine 5'-phosphate oxidase: FPG101_05405.
  Thiamine => Thiamin diphosphate. ATP + Thiamine <=> AMP + Thiamin diphosphate (R00619, EC 2.7.6.2). Catalysed by thiamine pyrophosphokinase: FPG101_05085.
  3-Aminopropanal => beta-Alanine. 3-Aminopropanal + NAD+ + H2O <=> beta-Alanine + NADH + H+ (R00904, EC 1.2.1.3). Catalysed by aldehyde dehydrogenase (NAD+): FPG101_07375.
  8-Amino-7-(carboxyamino)nonanoate => Dethiobiotin. 8-Amino-7-(carboxyamino)nonanoate + ATP <=> Dethiobiotin + ADP + Orthophosphate (R12934, EC 6.3.3.3). Catalysed by dethiobiotin synthetase: FPG101_12300.
  Chorismate => 4-Amino-4-deoxychorismate. Chorismate + L-Glutamine <=> 4-Amino-4-deoxychorismate + L-Glutamate (R01716, EC 2.6.1.85). Catalysed by para-aminobenzoate synthetase component I: FPG101_05810.
  Heme => Heme O. Heme + H2O + trans,trans-Farnesyl diphosphate <=> Heme O + Diphosphate (R07411, EC 2.5.1.141). Catalysed by heme o synthase: FPG101_03270.
  Heme O => Heme A. Heme O + H2O + 2 Acceptor <=> Heme A + 2 Reduced acceptor (R07412, EC 1.17.99.9). Catalysed by heme a synthase: FPG101_05705.
  GTP => 7,8-Dihydroneopterin 3'-triphosphate. GTP + H2O <=> 7,8-Dihydroneopterin 3'-triphosphate + Formate (R00424, EC 3.5.4.16). Catalysed by GTP cyclohydrolase IA: FPG101_08400, FPG101_08615.
  7,8-Dihydroneopterin 3'-triphosphate => 6-Pyruvoyltetrahydropterin. 7,8-Dihydroneopterin 3'-triphosphate <=> 6-Pyruvoyltetrahydropterin + Triphosphate (R04286, EC 4.2.3.12). Catalysed by 6-pyruvoyltetrahydropterin/6-carboxytetrahydropterin synthase: FPG101_04955, FPG101_11875.
  4-Methyl-5-(2-phosphooxyethyl)thiazole + 4-Amino-5-hydroxymethyl-2-methylpyrimidine diphosphate => Thiamin monophosphate. 4-Amino-5-hydroxymethyl-2-methylpyrimidine diphosphate + 4-Methyl-5-(2-phosphooxyethyl)thiazole <=> Diphosphate + Thiamin monophosphate (R03223, EC 2.5.1.3). Catalysed by thiamine-phosphate pyrophosphorylase: FPG101_02365, FPG101_02375.
  NAD+ => NADP+. ATP + NAD+ <=> ADP + NADP+ (R00104, EC 2.7.1.23). Catalysed by NAD+ kinase: ppnK (FPG101_03340).
  Dihydrofolate <=> Folate. Dihydrofolate + NAD+ <=> Folate + NADH + H+ (R02235, EC 1.5.1.3). Catalysed by dihydrofolate reductase: FPG101_01815.
  Folate => Tetrahydrofolate. Tetrahydrofolate + 2 NAD+ <=> Folate + 2 NADH + 2 H+ (R00937, EC 1.5.1.3). Catalysed by dihydrofolate reductase: FPG101_01815.
  Tetrahydrofolate <=> THF-L-glutamate. ATP + Tetrahydrofolate + L-Glutamate <=> ADP + Orthophosphate + THF-L-glutamate (R00942, EC 6.3.2.17). Catalysed by dihydrofolate synthase / folylpolyglutamate synthase: FPG101_08915.
  Folate => Tetrahydrofolate. Tetrahydrofolate + 2 NADP+ <=> Folate + 2 NADPH + 2 H+ (R00940, EC 1.5.1.3). Catalysed by dihydrofolate reductase: FPG101_01815.
  Dihydrofolate <=> Folate. Dihydrofolate + NADP+ <=> Folate + NADPH + H+ (R02236, EC 1.5.1.3). Catalysed by dihydrofolate reductase: FPG101_01815.
  4-Amino-5-hydroxymethyl-2-methylpyrimidine => 4-Amino-2-methyl-5-(phosphooxymethyl)pyrimidine. ATP + 4-Amino-5-hydroxymethyl-2-methylpyrimidine <=> ADP + 4-Amino-2-methyl-5-(phosphooxymethyl)pyrimidine (R03471, EC 2.7.1.49). Catalysed by hydroxymethylpyrimidine/phosphomethylpyrimidine kinase: FPG101_02370.
  Enzyme N6-(dihydrolipoyl)lysine <=> Enzyme N6-(lipoyl)lysine. Enzyme N6-(dihydrolipoyl)lysine + NAD+ <=> Enzyme N6-(lipoyl)lysine + NADH + H+ (R07618, EC 1.8.1.4). Catalysed by dihydrolipoyl dehydrogenase: FPG101_05245, FPG101_08020.
  L-Methionine => S-Adenosyl-L-methionine. Orthophosphate + Diphosphate + S-Adenosyl-L-methionine <=> ATP + L-Methionine + H2O (R00177, EC 2.5.1.6). Catalysed by S-adenosylmethionine synthetase: FPG101_01505.
  Cob(I)alamin => Cobamide coenzyme. ATP + Cob(I)alamin <=> Triphosphate + Cobamide coenzyme (R01492, EC 2.5.1.17). Catalysed by cob(I)alamin adenosyltransferase: FPG101_08685.
  3-(4-Hydroxyphenyl)pyruvate => Homogentisate. 3-(4-Hydroxyphenyl)pyruvate + Oxygen <=> Homogentisate + CO2 (R02521, EC 1.13.11.27). Catalysed by 4-hydroxyphenylpyruvate dioxygenase: FPG101_01285.
  L-Cysteine => [Enzyme]-S-sulfanylcysteine. [Enzyme]-cysteine + L-Cysteine <=> [Enzyme]-S-sulfanylcysteine + L-Alanine (R07460, EC 2.8.1.7). Catalysed by cysteine desulfurase: FPG101_08010.
  7,8-Dihydrobiopterin => Tetrahydrobiopterin. Tetrahydrobiopterin + NADP+ <=> 7,8-Dihydrobiopterin + NADPH + H+ (R11765, EC 1.5.1.3). Catalysed by dihydrofolate reductase: FPG101_01815.
  THF-polyglutamate <=> THF-polyglutamate. ATP + THF-polyglutamate(n) + L-Glutamate <=> ADP + Orthophosphate + THF-polyglutamate(n+1) (R04241, EC 6.3.2.17). Catalysed by dihydrofolate synthase / folylpolyglutamate synthase: FPG101_08915.

Modules complete in this genome
  Adenine ribonucleotide biosynthesis, IMP => ADP,ATP (M00049)
  Pyrimidine ribonucleotide biosynthesis, UMP => UDP/UTP,CDP/CTP (M00052)
  Pantothenate biosynthesis, valine/L-aspartate => pantothenate (M00119)
  Coenzyme A biosynthesis, pantothenate => CoA (M00120)
  Heme biosynthesis, plants and bacteria, glutamate => heme (M00121)
  Biotin biosynthesis, pimeloyl-ACP/CoA => biotin (M00123)
  Lipoic acid biosynthesis, plants and bacteria, octanoyl-ACP => dihydrolipoyl-E2/H (M00881)
